Amino sugar and nucleotide sugar metabolism in Streptococcus salivarius (metagenomic species pangenome msp_0380)
Subsystem of Gut microbiome atlas model msp_0380, a genome-scale metabolic model of Streptococcus salivarius (metagenomic species pangenome msp_0380). It holds 10 reactions.
The model file names no subsystems; reactions are grouped by the subsystem or pathway that their identifiers have in BiGG, VMH, KEGG or MetaCyc, so a group may be only a fragment of its pathway.

- H2O + Chitobiose => 2 N-Acetyl-D-glucosamine in the cytosol. Hexosaminidase (EC 3.2.1.52), no gene assigned.
- H2O + N-Acetyl-D-glucosamine 6-phosphate => Acetate + D-Glucosamine phosphate in the cytosol. N-Acetyl-D-glucosamine-6-phosphate amidohydrolase (EC 3.5.1.25), no gene assigned.
- H2O + D-Glucosamine phosphate <=> NH3 + D-fructose-6-phosphate in the cytosol. D-Glucosamine-6-phosphate ketol-isomerase(deaminating) (EC 3.5.99.6), no gene assigned.
- D-Glucosamine1-phosphate <=> D-Glucosamine phosphate in the cytosol. D-Glucosamine 1-phosphate 1,6-phosphomutase (EC 5.4.2.10, 5.4.2.2), no gene assigned.
- ATP + N-Acetyl-D-mannosamine => ADP + N-Acetylmannosamine 6-phosphate in the cytosol. ATP:N-acyl-D-mannosamine 6-phosphotransferase (EC 2.7.1.60), no gene assigned.
- Acetyl-CoA + D-Glucosamine1-phosphate => CoA + H+ + N-Acetyl-D-glucosamine1-phosphate in the cytosol. Acetyl-CoA:D-glucosamine-1-phosphate N-acetyltransferase (EC 2.3.1.157, 2.3.1.4), no gene assigned.
- UTP + N-Acetyl-D-glucosamine1-phosphate <=> PPi + UDP-N-acetylglucosamine in the cytosol. UTP:N-acetyl-alpha-D-glucosamine-1-phosphate uridylyltransferase (EC 2.7.7.23), no gene assigned.
- UDP-N-acetylglucosamine + Phosphoenolpyruvate <=> Phosphate + H+ + UDP-N-acetylglucosamine enolpyruvate in the cytosol. Phosphoenolpyruvate:UDP-N-acetyl-D-glucosamine (EC 2.5.1.7), no gene assigned.
- NADH + H+ + UDP-N-acetylglucosamine enolpyruvate => NAD + UDP-MurNAc in the cytosol. UDP-N-acetylmuramate:NADP+ oxidoreductase (EC 1.1.1.158), no gene assigned.
- NADPH + H+ + UDP-N-acetylglucosamine enolpyruvate => NADP + UDP-MurNAc in the cytosol. UDP-N-acetylmuramate:NADP+ oxidoreductase (EC 1.1.1.158), no gene assigned.